import in Arabidopsis thaliana
Subsystem of Arnold2014 (HAHerrmann/FluxSamplingComparison), a genome-scale metabolic model of Arabidopsis thaliana. It holds 8 reactions.

1. Import Pi
   3 ATP [cytosol] + 3 H2O, water [cytosol] -> 2 H+, proton [chloroplast] + Orthophosphate [chloroplast] + 3 ADP [cytosol] + 3 Orthophosphate [cytosol]

2. Import NO3
   2 ATP + 2 H2O, water -> 2 ADP + 2 H+, proton + 2 Orthophosphate + Nitrate  (cytosol)

3. Import SO4
   3 ATP + 3 H2O, water -> 3 ADP + 3 H+, proton + 3 Orthophosphate + Sulfate  (cytosol)

Boundary reactions, chloroplast, enters the system: Photon.

Boundary reactions, cytosol, enters the system: CO2, carbon dioxide; H2O, water; Ammonia; Hydrogen sulfide.